Cardiolipin Biosynthesis CL(14:0/15:0/i-17:0/a-21:0) (SMP0199595, PW201288)

Organism: Homo sapiens
Category: Metabolite Pathway / Metabolic

Description
Cardiolipin (CL) is an important component of the inner mitochondrial membrane where it constitutes about 20% of the total lipid composition. It is essential for the optimal function of numerous enzymes that are involved in mitochondrial energy metabolism (Wikipedia). Cardiolipin biosynthesis occurs mainly in the mitochondria, but there also exists an alternative synthesis route for CDP-diacylglycerol that takes place in the endoplasmic reticulum. This second route may supplement this pathway. All membrane-localized enzymes are coloured dark green in the image. First, dihydroxyacetone phosphate (or glycerone phosphate) from glycolysis is used by the cytosolic enzyme glycerol-3-phosphate dehydrogenase [NAD(+)] to synthesize sn-glycerol 3-phosphate. Second, the mitochondrial outer membrane enzyme glycerol-3-phosphate acyltransferase esterifies an acyl-group to the sn-1 position of sn-glycerol 3-phosphate to form 1-acyl-sn-glycerol 3-phosphate (lysophosphatidic acid or LPA). Third, the enzyme 1-acyl-sn-glycerol-3-phosphate acyltransferase converts LPA into phosphatidic acid (PA or 1,2-diacyl-sn-glycerol 3-phosphate) by esterifying an acyl-group to the sn-2 position of the glycerol backbone. PA is then transferred to the inner mitochondrial membrane to continue cardiolipin synthesis. Fourth, magnesium-dependent phosphatidate cytidylyltransferase catalyzes the conversion of PA into CDP-diacylglycerol. Fifth, CDP-diacylglycerol--glycerol-3-phosphate 3-phosphatidyltransferase synthesizes phosphatidylglycerophosphate (PGP). Sixth, phosphatidylglycerophosphatase and protein-tyrosine phosphatase dephosphorylates PGP to form phosphatidylglycerol (PG). Last, cardiolipin synthase catalyzes the synthesis of cardiolipin by transferring a phosphatidyl group from a second CDP-diacylglycerol to PG. It requires a divalent metal cation cofactor.

Reactions among these elements
1. Dihydroxyacetone phosphate + NADH => Glycerol 3-phosphate + NAD; enzyme: Glycerol-3-phosphate dehydrogenase [NAD(+)], cytoplasmic (GPD1)
2. CDP-DG(14:0/15:0) + Glycerol 3-phosphate => PGP(14:0/15:0) + Cytidine monophosphate; enzyme: CDP-diacylglycerol--glycerol-3-phosphate 3-phosphatidyltransferase, mitochondrial
3. Tetradecanoyl-CoA  + Glycerol 3-phosphate => Coenzyme A + LysoPA(14:0/0:0); enzyme: Glycerol-3-phosphate acyltransferase (GPAM), glycerol-3-phosphate acyltransferase
4. LysoPA(14:0/0:0) + Pentadecanoyl-CoA => Coenzyme A + PA(14:0/15:0); enzyme: 1-Acyl-sn-glycerol-3-phosphate acyltransferase epsilon

Proteins
Glycerol-3-phosphate dehydrogenase [NAD(+)], cytoplasmic (GPD1, P21695); 1-Acyl-sn-glycerol-3-phosphate acyltransferase epsilon (AGPAT5, Q9NUQ2); Phosphatidate cytidylyltransferase 2 (CDS2, O95674); CDP-diacylglycerol--glycerol-3-phosphate 3-phosphatidyltransferase, mitochondrial (PGS1, Q32NB8); Phosphatidylglycerophosphatase and protein-tyrosine phosphatase 1 (PTPMT1, Q8WUK0); Cardiolipin synthase (CRLS1, Q9UJA2); Glycerol-3-phosphate acyltransferase

Genes in the diagram
GPAM

Metabolites
CDP-DG(14:0/15:0); CDP-DG(i-17:0/a-21:0); Coenzyme A; Cytidine monophosphate; Cytidine triphosphate; Dihydroxyacetone phosphate; Glycerol 3-phosphate; Hydrogen Ion; LysoPA(14:0/0:0); NAD; NADH; PA(14:0/15:0); Pentadecanoyl-CoA; PG(16:0/16:0); PGP(14:0/15:0); Phosphate; Pyrophosphate; Tetradecanoyl-CoA ; Water

References
PMID 16678169, PMID 21173190, PMID 22409430, PMID 18238778, PMID 16460752, PMID 24549054, PMID 7772607, PMID 14702039, PMID 17974005